One subsystem of GCA_006742065.1 (dienerlab/2026_strain_course), a genome-scale metabolic model of an organism or community that the file does not name: 16 reactions and 9 genes.

- H2O + H+ + Adenosine → NH3 + Inosine in the cytosol. Adenosine aminohydrolase (EC 3.5.4.4), encoded by AP019716_1_2492 or AP019717_1_604. KEGG R01560; MetaNetX MNXR95432.
- Phosphate + Inosine ⇌ Ribose 1-phosphate + HYXN in the cytosol. inosine:phosphate alpha-D-ribosyltransferase (EC 2.4.2.1), encoded by AP019716_1_2492 or AP019716_1_799 or AP019716_1_907 or AP019716_1_914. KEGG R01863; MetaNetX MNXR103347.
- Phosphate + Deoxyinosine ⇌ HYXN + deoxyribose-1-phosphate in the cytosol. Deoxyinosine:orthophosphate ribosyltransferase (EC 2.4.2.2, 2.4.2.4), encoded by AP019716_1_2492 or AP019716_1_758 or AP019716_1_799 or AP019716_1_907 or AP019716_1_914. KEGG R02748; MetaNetX MNXR103348.
- Phosphate + Deoxyguanosine ⇌ Guanine + deoxyribose-1-phosphate in the cytosol. Deoxyguanosine:orthophosphate ribosyltransferase (EC 2.4.2.2, 2.4.2.4), encoded by AP019716_1_2492 or AP019716_1_758 or AP019716_1_799 or AP019716_1_907 or AP019716_1_914. KEGG R01969; MetaNetX MNXR103346.
- Phosphate + Guanosine ⇌ Ribose 1-phosphate + Guanine in the cytosol. guanosine:phosphate alpha-D-ribosyltransferase (EC 2.4.2.1), encoded by AP019716_1_2492 or AP019716_1_799 or AP019716_1_907 or AP019716_1_914. KEGG R02147; MetaNetX MNXR103345.
- Ribose 1-phosphate ⇌ ribose-5-phosphate in the cytosol. D-Ribose 1,5-phosphomutase (EC 5.4.2.7), encoded by AP019716_1_2624 or AP019716_1_904 or AP019716_1_911. MetaNetX MNXR106810.
- Phosphate + Adenosine ⇌ Adenine + Ribose 1-phosphate in the cytosol. Adenosine:phosphate alpha-D-ribosyltransferase (EC 2.4.2.1), encoded by AP019716_1_2492 or AP019716_1_799 or AP019716_1_907 or AP019716_1_914. KEGG R01561; MetaNetX MNXR103343.
- Phosphate + Deoxyadenosine ⇌ Adenine + deoxyribose-1-phosphate in the cytosol. Deoxyadenosine:orthophosphate ribosyltransferase (EC 2.4.2.1), encoded by AP019716_1_2492 or AP019716_1_799 or AP019716_1_907 or AP019716_1_914. KEGG R02557; MetaNetX MNXR103344.
- Phosphate + Deoxyuridine ⇌ Uracil + deoxyribose-1-phosphate in the cytosol. deoxyuridine:orthophosphate 2-deoxy-D-ribosyltransferase (EC 2.4.2.2, 2.4.2.4), encoded by AP019716_1_2492 or AP019716_1_758 or AP019716_1_799 or AP019716_1_907 or AP019716_1_914. KEGG R02484; MetaNetX MNXR97818.
- deoxyribose-1-phosphate ⇌ deoxyribose-5-phosphate in the cytosol. 2-Deoxy-D-ribose 1-phosphate 1,5-phosphomutase (EC 5.4.2.7), encoded by AP019716_1_904 or AP019716_1_911. KEGG R02749; MetaNetX MNXR103116.
- Phosphate + Nebularine ⇌ Ribose 1-phosphate + Purine in the cytosol. purine-nucleoside:phosphate ribosyltransferase (EC 2.4.2.1), encoded by AP019716_1_2492 or AP019716_1_799 or AP019716_1_907 or AP019716_1_914. KEGG R08368; MetaNetX MNXR103350.
- Ribose 1-phosphate ⇌ alpha-D-Ribose 5-phosphate in the cytosol. D-Ribose 1,5-phosphomutase (EC 5.4.2.7), encoded by AP019716_1_2624 or AP019716_1_904 or AP019716_1_911.
- Phosphate + N-Ribosylnicotinamide → H+ + Ribose 1-phosphate + Nicotinamide in the cytosol. N-Ribosylnicotinamide:orthophosphate ribosyltransferase (EC 2.4.2.1), encoded by AP019716_1_2492 or AP019716_1_799 or AP019716_1_907 or AP019716_1_914. KEGG R02294; MetaNetX MNXR103048.
- Phosphate + Nicotinate D-ribonucleoside → H+ + Ribose 1-phosphate + Niacin in the cytosol. Nicotinate D-ribonucleoside:orthophosphate ribosyltransferase (EC 2.4.2.1), encoded by AP019716_1_2492 or AP019716_1_799 or AP019716_1_907 or AP019716_1_914. KEGG R02295; MetaNetX MNXR102011.
- Phosphate + Xanthosine → Ribose 1-phosphate + XAN in the cytosol. Xanthosine:orthophosphate ribosyltransferase (EC 2.4.2.1), encoded by AP019716_1_2492 or AP019716_1_799 or AP019716_1_907 or AP019716_1_914. KEGG R02297; MetaNetX MNXR103349.
- H2O + H+ + Deoxyadenosine → NH3 + Deoxyinosine in the cytosol. Deoxyadenosine aminohydrolase (EC 3.5.4.4), encoded by AP019716_1_2492 or AP019717_1_604. KEGG R02556; MetaNetX MNXR97076.

Subsystem: purine ribonucleosides degradation